Burkholderia_sp._BT03_proteins_newids (pranjan77/syncom_tests): Purine metabolism
Organism: Burkholderia sp. BT03
3 reactions and 3 genes.
The model file names no subsystems; reactions are grouped by the subsystem or pathway that their identifiers have in BiGG, VMH, KEGG or MetaCyc, so a group may be only a fragment of its pathway.

1. ANTDR
   ATP + Reduced FMN -> DATP + FMN C17H19N4O9P + H2O  (cytosol)

2. ATAH_1
   Allantoate + H2O <-> (-)-Ureidoglycolate + Urea  (cytosol)
   Genes: Burkholderia_sp__BT03_B5Z53_RS15190 or Burkholderia_sp__BT03_B5Z53_RS42495

3. Nucleoside diphosphate kinase  ATPIDP (NDPK9), EC 2.7.4.6
   ATP + IDP <-> ADP + ITP  (cytosol)
   Genes: Burkholderia_sp__BT03_B5Z53_RS21010

Genes: Burkholderia_sp__BT03_B5Z53_RS15190, Burkholderia_sp__BT03_B5Z53_RS42495, Burkholderia_sp__BT03_B5Z53_RS21010